Porphyrin and chlorophyll metabolism in Succinatimonas hippei YIT 12066
Subsystem of 762983.3 (emmamglass/ProbioticsAndWomensHealth), a genome-scale metabolic model of Succinatimonas hippei YIT 12066. It holds 14 reactions and 19 genes.
The model file names no subsystems; reactions are grouped by the subsystem or pathway that their identifiers have in BiGG, VMH, KEGG or MetaCyc, so a group may be only a fragment of its pathway.
Gene identifiers with a prefix, such as kal:KALB_1452, appear to be sequence matches in KEGG and can belong to other species.

reaction | equation | compartment | EC | gene rule | PMID
Anaerobic Cobalt Chelatase | Co2+ + Sirohydrochlorin <-> Cobalt-precorrin 2 + 2 H+ | cytosol | 4.99.1.3 | kal:KALB_1452 or vbc:C5Q97_14600 | -
Coproporphyrinogen-Iii:S-Adenosyl-L-Methionine Oxidoreductase(Decarboxylating) | 2 S-Adenosyl-L-methionine + CoproporphyrinogenIII <-> ProtoporphyrinogenIX + 2 5'-Deoxyadenosine + 2 CO2 + 2 L-Methionine | cytosol | 1.3.98.3, 1.3.99.22 | spun:BFF78_19385 or cce:Ccel_1980 | -
Atp-Dependent Ferredoxin:Protochlorophyllide-A 7,8-Oxidoreductase | Protochlorophyllide + H2O + ATP + H+ <-> Chlorophyllide + ADP + Phosphate | cytosol | 1.18.-.-, 1.3.7.7 | cts:Ctha_1371 | -
FCLT | Protoporphyrin + Fe2+ <-> Heme + 2 H+ | cytosol | 4.99.1.1 | gap:GAPWK_2462 | -
S-Adenosyl-L-Methionine:Cobalt-Precorrin-5B (C1)-Methyltransferase | Cobalt-precorrin 5B + S-Adenosyl-L-methionine <-> Cobalt-precorrin 6 + S-Adenosyl-homocysteine + H+ | cytosol | 2.1.1.195 | fpa:FPR_29210 or pth:PTH_0951 | -
Uroporphyrinogen Methyltransferase | UroporphyrinogenIII + 2 S-Adenosyl-L-methionine <-> Precorrin 2 + 2 S-Adenosyl-homocysteine + H+ | cytosol | 2.1.1.107 | mya:MORIYA_3042 | -
S-Adenosyl-L-methionine:precorrin-3B C17-methyltransferase | Precorrin 3B + S-Adenosyl-L-methionine <-> Precorrin 4 + S-Adenosyl-homocysteine + 2 H+ | cytosol | 2.1.1.131 | fva:FV113G1_14560 | -
precorrin-3B C17-methyltransferase | Cobalt-precorrin 3 + S-Adenosyl-L-methionine <-> Cobalt-precorrin 4 + S-Adenosyl-homocysteine + H+ | cytosol | 2.1.1.131 | fva:FV113G1_14560 | -
Hydrogenobyrinic-Acid-A,C-Diamide:Cobalt Cobalt-Ligase (Adp-Forming) | Hydrogenobyrinate diamide + H2O + ATP + Co2+ <-> Cob(II)yrinate diamide + ADP + Phosphate + 5 H+ | cytosol | 6.6.1.2 | psx:DR96_1745 or glo:Glov_0262 or eun:pUMNK88_95 | -
rxn04413 | Adenosyl cobinamide + GTP <-> Adenosyl cobinamide phosphate + GDP + H+ | cytosol | 2.7.1.156 | rqi:C1M55_27020 | -
Adenosyl cobinamide phosphate guanyltransferase | GTP + Adenosyl cobinamide phosphate <-> Adenosylcobinamide-GDP + PPi | cytosol | 2.7.7.62 | rqi:C1M55_27020 | -
Adenosyl cobinamide kinase | Adenosyl cobinamide + ATP <-> Adenosyl cobinamide phosphate + ADP + H+ | cytosol | 2.7.1.156 | rqi:C1M55_27020 | -
CobT | Dimethylbenzimidazole + Nicotinate ribonucleotide <-> H+ + Niacin + alpha-Ribazole 5'-phosphate | cytosol | 2.4.2.21 | bpl:BURPS1106A_1037 or bpsa:BBU_1201 | -
alpha-ribazole 5-phosphate phosphatase | alpha-Ribazole 5'-phosphate + H2O -> alpha-Ribazole + Phosphate | cytosol | 3.1.3.73 | cted:CTEST_09310 or tep:TepRe1_1006 or hpk:Hprae_1538 | -

Genes: kal:KALB_1452, vbc:C5Q97_14600, spun:BFF78_19385, cce:Ccel_1980, cted:CTEST_09310, tep:TepRe1_1006, hpk:Hprae_1538, cts:Ctha_1371, gap:GAPWK_2462, fpa:FPR_29210, pth:PTH_0951, psx:DR96_1745, glo:Glov_0262, eun:pUMNK88_95, mya:MORIYA_3042, fva:FV113G1_14560, rqi:C1M55_27020, bpl:BURPS1106A_1037, bpsa:BBU_1201